AGORA2 Streptococcus agalactiae MRI Z1 211: Miscellaneous
Organism: Streptococcus agalactiae MRI Z1 211
9 reactions and 13 genes.

reaction | equation | compartment | EC | gene rule | PMID
GLYALDPP: D-Glyceraldehyde 3-phosphate phosphatase | L-arginine + Glyceraldehyde 3-phosphate ⇌ H+ + L-N2-(2-Carboxyethyl)arginine + phosphate | cytosol | - | SAG0159_RS117820 or SAG0159_RS117705 or WP_001226242.1 or murA [WP_000357877.1] | -
H2CO3D: Carboxylic Acid Dissociation | CO2 + H2O ⇌ H+ + Bicarbonate | cytosol | 4.2.1.1 | SAG0159_RS113985 or (QOR44_RS02155 [WP_000683375.1] or WP_000214742.1) | -
HMR_9520: S-Adenosyl-L-Methionine:tRNA Guanine N7-Methyltransferase; | tRNA-Containing-N7-Methylguanine + S-Adenosyl-L-homocysteine + H+ ⇌ tRNA-Guanine + S-Adenosyl-L-methionine | cytosol | 2.1.1.33 | WP_000176353.1 or WP_000670055.1 | -
OHNADOR: alcohol:NAD+ oxidoreductase | 2-Hydroxymethylnaphthalene + NAD+ ⇌ 2-Naphthaldehyde + H+ + NADH | cytosol | - | SAG0159_RS114855 or QOR44_RS07990 [WP_001200719.1] or SAG0159_RS114850 | -
OHOR: alcohol:NAD+ oxidoreductase | 1-Hydroxymethylnaphthalene + NAD+ ⇌ 1-Naphthaldehyde + H+ + NADH | cytosol | - | SAG0159_RS114855 or QOR44_RS07990 [WP_001200719.1] or SAG0159_RS114850 | -
POHNADOR: primary_alcohol:NAD+ oxidoreductase | Primary alcohol + NAD+ ⇌ Aldehyde + H+ + NADH | cytosol | - | QOR44_RS07990 [WP_001200719.1] or SAG0159_RS114850 or SAG0159_RS114855 | -
SOHOR: Secondary_alcohol:NAD+ oxidoreductase | Secondary alcohol + NAD+ ⇌ H+ + Ketone + NADH | cytosol | - | SAG0159_RS114855 or QOR44_RS07990 [WP_001200719.1] or SAG0159_RS114850 | -
r0610: CTP:D-Tagatose 6-Phosphate 1-Phosphotransferase | D-tagatofuranose 6-phosphate(2-) + CTP ⇌ D-tagatofuranose 1,6-bisphosphate(4-) + CDP + H+ | cytosol | - | SAG0159_RS119905 | -
r0611: ITP:D-Tagatose 6-Phosphate 1-Phosphotransferase | D-tagatofuranose 6-phosphate(2-) + ITP(3-) ⇌ D-tagatofuranose 1,6-bisphosphate(4-) + H+ + IDP(3-) | cytosol | - | SAG0159_RS119905 | -

Genes: SAG0159_RS117820, SAG0159_RS117705, WP_001226242.1, murA, SAG0159_RS113985, QOR44_RS02155, WP_000214742.1, WP_000176353.1, WP_000670055.1, SAG0159_RS114855, QOR44_RS07990, SAG0159_RS114850, SAG0159_RS119905